ijo1366_netrxn_irreversible2 (dmccloskey/SBaaS): Valine, Leucine, and Isoleucine Metabolism
Organism: Escherichia coli str. K-12 substr. MG1655
16 reactions and 10 genes.

1. dihydroxy-acid dehydratase (2,3-dihydroxy-3-methylbutanoate), EC 4.2.1.9
   (R)-2,3-Dihydroxy-3-methylbutanoate -> H2O + 3-Methyl-2-oxobutanoate  (cytoplasm)
   Genes: ilvD [b3771]

2. 2-isopropylmalate synthase, EC 2.3.3.13
   Acetyl-CoA + 3-Methyl-2-oxobutanoate + H2O -> H+ + 3-Carboxy-3-hydroxy-4-methylpentanoate + CoA  (cytoplasm)
   Genes: leuA [b0074]

3. IPPMIb_reverse
   3-Carboxy-3-hydroxy-4-methylpentanoate -> 2-Isopropylmaleate + H2O  (cytoplasm)
   Genes: leuD [b0071] and leuC [b0072]

4. 2-isopropylmalate hydratase, EC 4.2.1.33
   H2O + 2-Isopropylmaleate -> 3-Carboxy-3-hydroxy-4-methylpentanoate  (cytoplasm)
   Genes: leuD [b0071] and leuC [b0072]

5. IPPMIa_reverse
   H2O + 2-Isopropylmaleate -> 3-Carboxy-2-hydroxy-4-methylpentanoate  (cytoplasm)
   Genes: leuD [b0071] and leuC [b0072]

6. 3-isopropylmalate dehydrogenase, EC 1.1.1.85
   3-Carboxy-2-hydroxy-4-methylpentanoate + NAD+ -> H+ + 3-Carboxy-4-methyl-2-oxopentanoate + NADH  (cytoplasm)
   Genes: leuB [b0073]

7. 2-Oxo-4-methyl-3-carboxypentanoate decarboxylation, EC 1.1.1.85
   H+ + 3-Carboxy-4-methyl-2-oxopentanoate -> CO2 + 4-Methyl-2-oxopentanoate  (cytoplasm)
   Genes: none (spontaneous)

8. leucine transaminase (irreversible), EC 2.6.1.42, 2.6.1.6, 2.6.1.67
   L-Glutamate + 4-Methyl-2-oxopentanoate -> L-Leucine + 2-Oxoglutarate  (cytoplasm)
   Genes: ilvE [b3770] or tyrB [b4054]

9. isoleucine transaminase, EC 2.6.1.42
   L-Isoleucine + 2-Oxoglutarate -> L-Glutamate + (S)-3-Methyl-2-oxopentanoate  (cytoplasm)
   Genes: ilvE [b3770]

10. ILETA_reverse
   (S)-3-Methyl-2-oxopentanoate + L-Glutamate -> L-Isoleucine + 2-Oxoglutarate  (cytoplasm)
   Genes: ilvE [b3770]

11. valine transaminase, EC 2.6.1.42, 2.6.1.6
   L-Valine + 2-Oxoglutarate -> 3-Methyl-2-oxobutanoate + L-Glutamate  (cytoplasm)
   Genes: ilvE [b3770]

12. Valine-pyruvate aminotransferase, EC 2.6.1.66
   L-Alanine + 3-Methyl-2-oxobutanoate -> Pyruvate + L-Valine  (cytoplasm)
   Genes: avtA [b3572]

13. VPAMTr_reverse
   Pyruvate + L-Valine -> L-Alanine + 3-Methyl-2-oxobutanoate  (cytoplasm)
   Genes: avtA [b3572]

14. VALTA_reverse
   3-Methyl-2-oxobutanoate + L-Glutamate -> L-Valine + 2-Oxoglutarate  (cytoplasm)
   Genes: ilvE [b3770]

15. 3-isopropylmalate dehydratase, EC 4.2.1.33
   3-Carboxy-2-hydroxy-4-methylpentanoate -> H2O + 2-Isopropylmaleate  (cytoplasm)
   Genes: leuD [b0071] and leuC [b0072]

16. L-threonine deaminase, EC 4.3.1.19
   L-Threonine -> Ammonium + 2-Oxobutanoate  (cytoplasm)
   Genes: tdcB [b3117] or ilvA [b3772]

Genes: ilvD, ilvE, leuB, leuD, leuC, leuA, tyrB, tdcB, ilvA, avtA